One subsystem of 1111729.3 (emmamglass/ProbioticsAndWomensHealth), a genome-scale metabolic model of Corynebacterium sputi DSM 45148: 20 reactions and 23 genes.
The model file names no subsystems; reactions are grouped by the subsystem or pathway that their identifiers have in BiGG, VMH, KEGG or MetaCyc, so a group may be only a fragment of its pathway.
Gene identifiers with a prefix, such as aeb:C6I20_00945, appear to be sequence matches in KEGG and can belong to other species.

- S-Adenosyl-L-methionine + 2-Polyprenyl-6-methoxy-1,4-benzoquinone ⇌ 2-Polyprenyl-3-methyl-6-methoxy-1,4-benzoquinone + S-Adenosyl-homocysteine + H+ in the cytosol. R08774 (EC 2.1.1.201), encoded by aeb:C6I20_00945 or csph:CSPHI_01300 or mma:MM_2308.
- 2dmmq7 + S-Adenosyl-L-methionine ⇌ mql7 + S-Adenosyl-homocysteine + H+ in the cytosol. S-Adenosyl-L-Methione:Demethylmenaquinone Methyltransferase (EC 2.1.1.163), encoded by aeb:C6I20_00945 or csph:CSPHI_01300 or mma:MM_2308.
- Demethylmenaquinol + S-Adenosyl-L-methionine ⇌ Menaquinol + S-Adenosyl-homocysteine + H+ in the cytosol. S-adenosyl-L-methione:demethylmenaquinol methyltransferase (EC 2.1.1.163), encoded by aeb:C6I20_00945 or csph:CSPHI_01300 or mma:MM_2308.
- 2-Octaprenyl-3-methyl-5-hydroxy-6-methoxy-1,4-benzoquinone + S-Adenosyl-L-methionine ⇌ Ubiquinone-8 + S-Adenosyl-homocysteine + 3 H+ in the cytosol. R05614 (EC 2.1.1.64), encoded by maru:FIU81_16230 or aea:C2U39_12790.
- 2-Octaprenyl-6-hydroxyphenol + S-Adenosyl-L-methionine ⇌ 2-Octaprenyl-6-methoxyphenol + S-Adenosyl-homocysteine + H+ in the cytosol. S-Adenosyl-L-Methionine:3-(All-Trans-Octaprenyl)Benzene-1,2-Diol 2-O-Methyltransferase (EC 2.1.1.222), encoded by maru:FIU81_16230 or aea:C2U39_12790.
- 3-Polyprenylcatechol + S-Adenosyl-L-methionine ⇌ 2-Polyprenyl-6-methoxyphenol + S-Adenosyl-homocysteine + H+ in the cytosol. S-Adenosyl-L-Methionine:3-Polyprenylcatechol 1-O-Methyltransferase; (EC 2.1.1.-, 2.1.1.222), encoded by maru:FIU81_16230 or aea:C2U39_12790.
- 2-Polyprenyl-3-methyl-5-hydroxy-6-methoxy-1,4-benzoquinone + S-Adenosyl-L-methionine ⇌ Q + S-Adenosyl-homocysteine in the cytosol. R08781 (EC 2.1.1.114, 2.1.1.64), encoded by maru:FIU81_16230 or aea:C2U39_12790.
- NADH + H+ + mql7 ⇌ NAD + Menaquinol in the cytosol. Nadh:Menaquinone Oxidoreductase (EC 1.6.5.2), encoded by pbo:PACID_07480 or ssx:SACTE_5053 or nba:CUN60_06270 or barb:AOA66_0603.
- 2-Octaprenyl-6-methoxy-1,4-benzoquinone + S-Adenosyl-L-methionine → 2-Octaprenyl-3-methyl-6-methoxy-1,4-benzoquinone + S-Adenosyl-homocysteine + H+ in the cytosol. rxn03397_c (EC 2.1.1.201), encoded by aeb:C6I20_00945 or csph:CSPHI_01300 or mma:MM_2308.
- Chorismate ⇌ Isochorismate in the cytosol. Menf (EC 5.4.4.2, 5.4.99.6), encoded by cxe:FOB82_10245.
- 2-Oxoglutarate + H+ + Isochorismate → 2-Succinyl-5-enolpyruvyl-6-hydroxy-3-cyclohexene-1-carboxylate + CO2 in the cytosol. Sephchc Synthase (EC 2.2.1.9), encoded by cxe:FOB82_07060.
- L-Tyrosine + 2-Oxoglutarate ⇌ L-Glutamate + p-hydroxyphenylpyruvate in the cytosol. Tyrosine Transaminase (EC 2.6.1.1, 2.6.1.5, 2.6.1.57), encoded by csph:CSPHI_00450 or cxe:FOB82_01170 or cxe:FOB82_00415 or pcon:B0A89_03045.
- p-hydroxyphenylpyruvate + O2 → Homogentisate + CO2 in the cytosol. 4-Hydroxyphenylpyruvate-Dioxygenase-Rxn.E (EC 1.13.11.27), encoded by cgy:CGLY_11600.
- Dehypoxanthine futalosine → Cyclic de-hypoxanthine futalosine + 2 H+ in the cytosol. R08588 (EC 1.21.-.-), encoded by tts:Ththe16_1102.
- SHCHC → H2O + Succinylbenzoate in the cytosol. (1R,6R)-6-hydroxy-2-succinylcyclohexa-2,4-diene-1-carboxylate hydrolyase (2-succinylbenzoate-forming) (EC 4.2.1.113), encoded by csph:CSPHI_01280.
- Succinylbenzoate + ATP + CoA → Succinylbenzoyl-CoA + PPi + AMP + H+ in the cytosol. O-Succinylbenzoate:CoA ligase (AMP-forming) (EC 6.2.1.26), encoded by csph:CSPHI_01260.
- H+ + Succinylbenzoyl-CoA ⇌ H2O + 1,4-Dihydroxy-2-naphthoyl-CoA in the cytosol. Naphthoate Synthase (EC 4.1.3.36), encoded by clw:CLAC_01660.
- 1,4-Dihydroxy-2-naphthoyl-CoA + H2O → 1-4-Dihydroxy-2-naphthoate + CoA + H+ in the cytosol. 1,4-dihydroxy-2-naphthoyl-CoA hydrolase (EC 3.1.2.28), encoded by mrm:A7982_03736 or cxe:FOB82_12695.
- Phytyl diphosphate + 1-4-Dihydroxy-2-naphthoate → Demethylphylloquinone + CO2 + PPi + 2 H+ in the cytosol. rxn04673 (EC 2.5.1.-), encoded by cxe:FOB82_07025.
- Demethylphylloquinone + S-Adenosyl-L-methionine → Vitamin K1 + S-Adenosyl-homocysteine + H+ in the cytosol. rxn04674 (EC 2.1.1.163), encoded by aeb:C6I20_00945 or csph:CSPHI_01300 or mma:MM_2308.

Genes: aeb:C6I20_00945, csph:CSPHI_01300, mma:MM_2308, mrm:A7982_03736, cxe:FOB82_12695, cxe:FOB82_10245, cgy:CGLY_11600, maru:FIU81_16230, aea:C2U39_12790, cxe:FOB82_07060, cxe:FOB82_07025, csph:CSPHI_01260, csph:CSPHI_00450, cxe:FOB82_01170, cxe:FOB82_00415, pcon:B0A89_03045, tts:Ththe16_1102, csph:CSPHI_01280, clw:CLAC_01660, pbo:PACID_07480, ssx:SACTE_5053, nba:CUN60_06270, barb:AOA66_0603

Subsystem: Ubiquinone and other terpenoid-quinone biosynthesis